iCTH741 (maranasgroup/iCTH669): Phenylalanine, tyrosine and tryptophan biosynthesis
Organism: an organism or community that the file does not name
10 reactions and 12 genes.
The model file names no subsystems; reactions are grouped by the subsystem or pathway that their identifiers have in BiGG, VMH, KEGG or MetaCyc, so a group may be only a fragment of its pathway.

1. Chorismate synthase, EC 4.2.3.5
   5 O 1 Carboxyvinyl 3 phosphoshikimate c → Chorismate_c + Phosphate_c  (cytosol)
   Genes: CLO1313_RS07535_CDS_1 [CLO1313_RS07535]
   Rhea 21020, 21021, 21022, 21023; KEGG R01714; MetaNetX MNXR1160

2. L-serine hydrolyase, EC 4.2.1.20
   Indoleglycerol phosphate c + L Serine c → Glyceraldehyde3 phosphate c + H2O_c + L Tryptophan c  (cytosol)
   Genes: CLO1313_RS04305_CDS_1 [CLO1313_RS04305] or CLO1313_RS04300_CDS_1 [CLO1313_RS04300] or CLO1313_RS05330_CDS_1 [CLO1313_RS05330]
   KEGG R02722; MetaNetX MNXR5139

3. 3-deoxy-7-phosphoheptulonate synthase, EC 2.5.1.54
   D Erythrose4 phosphate c + H2O_c + Phosphoenolpyruvate_c → DAHP_c + Phosphate_c  (cytosol)
   Genes: CLO1313_RS12505_CDS_1 [CLO1313_RS12505] or CLO1313_RS06795_CDS_1 [CLO1313_RS06795]
   Rhea 14717, 14718, 14719, 14720; KEGG R01826; MetaNetX MNXR1486

4. 3-deydroquinate dehydratase, EC 4.2.1.10
   5 Dehydroquinate c ⇌ 3 Dehydroshikimate c + H2O_c  (cytosol)
   Genes: CLO1313_RS06945_CDS_1 [CLO1313_RS06945]
   Rhea 21096, 21097, 21098, 21099; KEGG R03084; MetaNetX MNXR55233

5. Shikimate dehydrogenase, EC 1.1.1.25, 1.1.1.282
   3 Dehydroshikimate c + H plus c + NADPH_c → NADP_c + Shikimate_c  (cytosol)
   Genes: CLO1313_RS06920_CDS_1 [CLO1313_RS06920]
   Rhea 17737, 17738, 17739, 17740; KEGG R02413; MetaNetX MNXR55917

6. Shikimate kinase, EC 2.7.1.71
   ATP_c + Shikimate_c → ADP_c + H plus c + 3 phosphoshikimate c  (cytosol)
   Genes: CLO1313_RS00360_CDS_1 [CLO1313_RS00360] or CLO1313_RS07540_CDS_1 [CLO1313_RS07540]
   Rhea 13121, 13122, 13123, 13124; KEGG R02412; MetaNetX MNXR4842

7. L-Arogenate hydro-lyase, EC 4.2.1.51, 4.2.1.91
   Pretyrosine_c + H plus c → CO2_c + H2O_c + L Phenylalanine c  (cytosol)
   Genes: CLO1313_RS14905_CDS_1 [CLO1313_RS14905]
   Rhea 12536, 12537, 12538, 12539; KEGG R00691; MetaNetX MNXR8552

8. L-quinate:NADP+ 3-oxidoreductase, EC 1.1.1.282
   5 Dehydroquinate c + H plus c + NADPH_c → NADP_c + Quinate_c  (cytosol)
   Genes: CLO1313_RS06920_CDS_1 [CLO1313_RS06920]
   KEGG R06846

9. shikimate:NAD+ 3-oxidoreductase, EC 1.1.1.282
   3 Dehydroshikimate c + H plus c + NADH_c → NAD_c + Shikimate_c  (cytosol)
   Genes: CLO1313_RS06920_CDS_1 [CLO1313_RS06920]
   Rhea 17741, 17742, 17743, 17744; KEGG R06847; MetaNetX MNXR56274

10. Phosphoribosylanthranilate isomerase, EC 5.3.1.24
   N 5 phosphoribosyl anthranilate c ⇌ 1 2 carboxyphenylamino 1 deoxyribulose 5 phosphate c  (cytosol)
   Genes: CLO1313_RS06835_CDS_1 [CLO1313_RS06835]
   Rhea 21540, 21541, 21542, 21543; KEGG R03509; MetaNetX MNXR4422